One subsystem of L_lactis_3A (DriesClose/Validation-PaRMMoSaHN), a genome-scale metabolic model of an organism or community that the file does not name: 8 reactions and 3 genes.

1. sn-Glycerol-3-phosphate:NAD+ 2-oxidoreductase, EC 1.1.1.8
   H+ + NADH + Glycerone-phosphate => NAD + Glycerol-3-phosphate  (cytosol)
   Genes: EABAIN_07195

2. sn-Glycerol-3-phosphate:NADP+ 2-oxidoreductase, EC 1.1.1.94
   H+ + NADPH + Glycerone-phosphate => NADP + Glycerol-3-phosphate  (cytosol)
   Genes: EABAIN_07195

3. ATP:alpha-D-glucose-1-phosphate adenylyltransferase, EC 2.7.7.27
   ATP + Glucose-1-phosphate <=> PPi + ADPglucose  (cytosol)
   Genes: EABAIN_03825

4. alpha-D-Glucose 1-phosphate 1,6-phosphomutase, EC 5.4.2.2, 2.7.5.1
   Glucose-1-phosphate <=> D-glucose-6-phosphate  (cytosol)

5. D-Ribose 1,5-phosphomutase, EC 5.4.2.7, 2.7.5.6
   Ribose 1-phosphate <=> ribose-5-phosphate  (cytosol)
   Genes: EABAIN_05320

6. alpha-D-Hexose 1-phosphate 1,6-phosphomutase, EC 5.4.2.2, 2.7.5.1
   alpha-D-Hexose 1-phosphate <=> alpha-D-Hexose 6-phosphate  (cytosol)

7. alpha-D-glucose 1,6-phosphomutase, EC 5.4.2.2, 2.7.5.1
   Glucose-1-phosphate <=> beta-D-Glucose 6-phosphate  (cytosol)

8. D-Ribose 1,5-phosphomutase, EC 5.4.2.7, 2.7.5.6
   Ribose 1-phosphate <=> alpha-D-Ribose 5-phosphate  (cytosol)
   Genes: EABAIN_05320

Genes: EABAIN_07195, EABAIN_03825, EABAIN_05320

Subsystem: glucosylglycerol biosynthesis